blankName (saracardoso/Metabolic_Models): Fatty acid desaturation (even-chain)
Organism: Homo sapiens
12 reactions and 6 genes.

1. MAR02281, EC 1.14.19.1
   H+ + myristoyl-CoA + NADPH + O2 -> (9E)-tetradecenoyl-CoA + 2 H2O + NADP+  (cytosol)
   Genes: SCD or SCD5 Closed in the default model.

2. MAR02282, EC 1.14.19.1
   H+ + myristoyl-CoA + NADPH + O2 -> (7Z)-tetradecenoyl-CoA + 2 H2O + NADP+  (cytosol)
   Genes: SCD or SCD5

3. MAR02284, EC 1.14.19.1
   H+ + myristoyl-CoA + NADPH + O2 -> 5-tetradecenoyl-CoA + 2 H2O + NADP+  (cytosol)
   Genes: SCD or SCD5

4. MAR02286, EC 1.14.19.1
   H+ + NADPH + O2 + palmitoyl-CoA -> 2 H2O + NADP+ + palmitoleoyl-CoA  (cytosol)
   Genes: SCD or SCD5 Closed in the default model.

5. MAR02287, EC 1.14.19.1
   H+ + NADPH + O2 + palmitoyl-CoA -> 7-hexadecenoyl-CoA + 2 H2O + NADP+  (cytosol)
   Genes: SCD or SCD5 Closed in the default model.

6. MAR02292, EC 1.14.19.1
   H+ + NADPH + O2 + stearoyl-CoA -> (13Z)-octadecenoyl-CoA + 2 H2O + NADP+  (cytosol)
   Genes: SCD or SCD5 Closed in the default model.

7. MAR02293, EC 1.14.19.1
   H+ + NADPH + O2 + stearoyl-CoA -> cis-vaccenoyl-CoA + 2 H2O + NADP+  (cytosol)
   Genes: SCD or SCD5

8. MAR02294, EC 1.14.19.1
   H+ + NADPH + O2 + stearoyl-CoA -> 2 H2O + NADP+ + oleoyl-CoA  (cytosol)
   Genes: SCD or SCD5 or FADS6 Closed in the default model.

9. MAR02359, EC 1.14.19.-
   H+ + NADPH + O2 + oleoyl-CoA -> (6Z,9Z)-octadecadienoyl-CoA + 2 H2O + NADP+  (cytosol)
   Genes: FADS2 or FADS1 or FADS3 Closed in the default model.

10. MAR02295, EC 1.14.19.1
   H+ + NADPH + O2 + stearoyl-CoA -> (9E)-octadecenoyl-CoA + 2 H2O + NADP+  (cytosol)
   Genes: SCD or SCD5 Closed in the default model.

11. MAR02296, EC 1.14.19.1
   H+ + NADPH + O2 + stearoyl-CoA -> (7Z)-octadecenoyl-CoA + 2 H2O + NADP+  (cytosol)
   Genes: SCD or SCD5

12. MAR02365, EC 1.14.19.-
   (8Z,11Z)-eicosadienoyl-CoA + H+ + NADPH + O2 -> (5Z,8Z,11Z)-eicosatrienoyl-CoA + 2 H2O + NADP+  (cytosol)
   Genes: FADS2 or FADS1 or FADS3